# Biotin metabolism - Bacillus anthracis Ames
KEGG pathway ban00780
Organism: Bacillus anthracis Ames (Prokaryotes > Bacteria > Bacilli > Bacillus)
Derived from the reference map by orthology, which does not show that the pathway is active here.
Class: Metabolism > Metabolism of cofactors and vitamins

Biotin (vitamin H or vitamin B7) is the essential cofactor of biotin-dependent carboxylases, such as pyruvate carboxylase and acetyl-CoA carboxylase. Mammals cannot synthesize biotin, while in bacteria, fungi, and plants it is synthesized from pimelate thioester through different pathways. In E. coli and many organisms, pimelate thioester is derived from malonyl-ACP. The pathway starts with the methylation to malonyl-ACP methyl ester, followed by the fatty acid chain elongation cycle to form pimeloyl-ACP methyl ester, which is then demethylated to form pimeloyl-ACP. Pimeloyl-ACP is converted to biotin through the final four steps in the biotin bicyclic ring assembly, which are conserved among biotin-producing organisms. In B. subtilis, biotin is derived from pimeloyl-ACP formed by oxidative cleavage of long-chain acyl-ACPs. Some bacteria synthesize biotin from pimeloyl-CoA derived from pimelate. Biotin is covalently attached to biotin-dependent carboxylase by biotin protein ligase, also known as holocarboxylase synthase in mammals, to form an active holocarboxylase. After degradation of the biotinylated carboxylase into biocytin, it is further degraded by biotinidase to release free biotin, which is recycled in holocarboxylase synthesis. Biotin is catabolized by beta-oxidation of the valeric acid side chain or oxidation of sulfur in the heterocyclic ring.

Pimeloyl-ACP biosynthesis, BioC-BioH pathway, malonyl-ACP => pimeloyl-ACP (module M00572, complete in this genome)
1. Malonyl-[acyl-carrier protein] => Malonyl-[acp] methyl ester. S-Adenosyl-L-methionine + Malonyl-[acyl-carrier protein] <=> S-Adenosyl-L-homocysteine + Malonyl-[acp] methyl ester (R09543, EC 2.1.1.197). Catalysed by malonyl-CoA O-methyltransferase: BA_4337.
2. Malonyl-[acp] methyl ester => 3-Ketoglutaryl-[acp] methyl ester. Malonyl-[acp] methyl ester + Malonyl-[acyl-carrier protein] <=> 3-Ketoglutaryl-[acp] methyl ester + CO2 + Acyl-carrier protein (R10115, EC 2.3.1.179). Catalysed by 3-oxoacyl-[acyl-carrier-protein] synthase II: fabF (BA_1185).
3. 3-Ketoglutaryl-[acp] methyl ester => 3-Hydroxyglutaryl-[acp] methyl ester. 3-Ketoglutaryl-[acp] methyl ester + NADPH + H+ <=> 3-Hydroxyglutaryl-[acp] methyl ester + NADP+ (R10116, EC 1.1.1.100). Catalysed by 3-oxoacyl-[acyl-carrier protein] reductase: BA_1847, BA_3204, BA_3610, BA_3921, fabG (BA_3989), BA_4874.
4. 3-Hydroxyglutaryl-[acp] methyl ester => Enoylglutaryl-[acp] methyl ester. 3-Hydroxyglutaryl-[acp] methyl ester <=> Enoylglutaryl-[acp] methyl ester + H2O (R10117, EC 4.2.1.59). Catalysed by 3-hydroxyacyl-[acyl-carrier-protein] dehydratase: BA_2900, fabZ (BA_5508).
5. Enoylglutaryl-[acp] methyl ester => Glutaryl-[acp] methyl ester. Enoylglutaryl-[acp] methyl ester + NADPH + H+ <=> Glutaryl-[acp] methyl ester + NADP+ (R10118, EC 1.3.1.10). Catalysed by enoyl-[acyl-carrier protein] reductase I: fabI (BA_1232).
6. Glutaryl-[acp] methyl ester => 3-Ketopimeloyl-[acp] methyl ester. Glutaryl-[acp] methyl ester + Malonyl-[acyl-carrier protein] <=> 3-Ketopimeloyl-[acp] methyl ester + CO2 + Acyl-carrier protein (R10119, EC 2.3.1.179). Catalysed by 3-oxoacyl-[acyl-carrier-protein] synthase II: fabF.
7. 3-Ketopimeloyl-[acp] methyl ester => 3-Hydroxypimeloyl-[acp] methyl ester. 3-Ketopimeloyl-[acp] methyl ester + NADPH + H+ <=> 3-Hydroxypimeloyl-[acp] methyl ester + NADP+ (R10120, EC 1.1.1.100). Catalysed by 3-oxoacyl-[acyl-carrier protein] reductase: BA_1847, BA_3204, BA_3610, BA_3921, fabG, BA_4874.
8. 3-Hydroxypimeloyl-[acp] methyl ester => Enoylpimeloyl-[acp] methyl ester. 3-Hydroxypimeloyl-[acp] methyl ester <=> Enoylpimeloyl-[acp] methyl ester + H2O (R10121, EC 4.2.1.59). Catalysed by 3-hydroxyacyl-[acyl-carrier-protein] dehydratase: BA_2900, fabZ.
9. Enoylpimeloyl-[acp] methyl ester => Pimeloyl-[acyl-carrier protein] methyl ester. Enoylpimeloyl-[acp] methyl ester + NADPH + H+ <=> Pimeloyl-[acyl-carrier protein] methyl ester + NADP+ (R10122, EC 1.3.1.10). Catalysed by enoyl-[acyl-carrier protein] reductase I: fabI.
10. Pimeloyl-[acyl-carrier protein] methyl ester => Pimeloyl-[acyl-carrier protein]. Pimeloyl-[acyl-carrier protein] methyl ester + H2O <=> Pimeloyl-[acyl-carrier protein] + Methanol (R09725, EC 3.1.1.85). Catalysed by pimeloyl-[acyl-carrier protein] methyl ester esterase: BA_4338.

Biotin biosynthesis, pimeloyl-ACP/CoA => biotin (module M00123, complete in this genome)
1. Pimeloyl-[acyl-carrier protein] => 8-Amino-7-oxononanoate. Pimeloyl-[acyl-carrier protein] + L-Alanine <=> 8-Amino-7-oxononanoate + Acyl-carrier protein + CO2 (R10124, EC 2.3.1.47). Catalysed by 8-amino-7-oxononanoate synthase: bioF (BA_4339).
2. New starting compound: Pimeloyl-CoA => 8-Amino-7-oxononanoate. Pimeloyl-CoA + L-Alanine <=> 8-Amino-7-oxononanoate + CoA + CO2 (R03210, EC 2.3.1.47). Catalysed by 8-amino-7-oxononanoate synthase: bioF.
3. 8-Amino-7-oxononanoate => 7,8-Diaminononanoate. S-Adenosyl-L-methionine + 8-Amino-7-oxononanoate <=> S-Adenosyl-4-methylthio-2-oxobutanoate + 7,8-Diaminononanoate (R03231, EC 2.6.1.62). Catalysed by adenosylmethionine---8-amino-7-oxononanoate aminotransferase: bioA (BA_4341).
4. 7,8-Diaminononanoate => Dethiobiotin. ATP + 7,8-Diaminononanoate + CO2 <=> ADP + Orthophosphate + Dethiobiotin (R03182, EC 6.3.3.3). Catalysed by dethiobiotin synthetase: bioD (BA_4340).
5. Dethiobiotin => Biotin. Dethiobiotin + Sulfur donor + 2 S-Adenosyl-L-methionine + 2 e- + 2 H+ <=> Biotin + 2 L-Methionine + 2 5'-Deoxyadenosine (R01078, EC 2.8.1.6). Catalysed by biotin synthase: bioB (BA_4336).

Further reactions
* 8-Amino-7-(carboxyamino)nonanoate => Dethiobiotin. 8-Amino-7-(carboxyamino)nonanoate + ATP <=> Dethiobiotin + ADP + Orthophosphate (R12934, EC 6.3.3.3). Catalysed by dethiobiotin synthetase: bioD.
* Biotin => Biotinyl-5'-AMP. ATP + Biotin <=> Diphosphate + Biotinyl-5'-AMP (R01074, EC 6.3.4.15). Catalysed by BirA family transcriptional regulator, biotin operon repressor / biotin---[acetyl-CoA-carboxylase] ligase: birA (BA_1560).
* Biotinyl-5'-AMP => Holo-[carboxylase]. Biotinyl-5'-AMP + Apo-[carboxylase] <=> AMP + Holo-[carboxylase] (R05145, EC 6.3.4.15). Catalysed by BirA family transcriptional regulator, biotin operon repressor / biotin---[acetyl-CoA-carboxylase] ligase: birA.

Compounds on the reference map, across all species
L-Lysine; Urea; Biotin; 7,8-Diaminononanoate; Pimeloyl-CoA; 8-Amino-7-oxononanoate; Malonyl-[acyl-carrier protein]; Biotinyl-CoA; Dethiobiotin; Pimelate; Biocytin; Biotinyl-5'-AMP; Holo-[carboxylase]; Malonyl-[acp] methyl ester; Pimeloyl-[acyl-carrier protein]; Pimeloyl-[acyl-carrier protein] methyl ester; 3-Ketoglutaryl-[acp] methyl ester; 3-Hydroxyglutaryl-[acp] methyl ester; Enoylglutaryl-[acp] methyl ester; Glutaryl-[acp] methyl ester; 3-Ketopimeloyl-[acp] methyl ester; 3-Hydroxypimeloyl-[acp] methyl ester; Enoylpimeloyl-[acp] methyl ester; Bisnorbiotin; Tetranorbiotin; Biotin sulfoxide; Biotin sulfone; Long-chain acyl-[acyl-carrier protein]; 8-Amino-7-(carboxyamino)nonanoate

Modules complete in this genome
* Biotin biosynthesis, pimeloyl-ACP/CoA => biotin (M00123)
* Pimeloyl-ACP biosynthesis, BioC-BioH pathway, malonyl-ACP => pimeloyl-ACP (M00572)

Related pathways
* Fatty acid biosynthesis; Lysine degradation
